AGORA2 Staphylococcus aureus M0822: Thiamine metabolism
Organism: Staphylococcus aureus M0822
12 reactions and 9 genes.

1. 4-amino-5-hydroxymethyl-2-methylpyrimidine synthetase
   5-amino-1-(5-phospho-D-ribosyl)imidazole + H2O => 4-Amino-5-hydroxymethyl-2-methylpyrimidine + glycolaldehyde + 0.5 O2 + phosphate  (cytosol)

2. hydroxymethylpyrimidine kinase (ATP), EC 2.7.1.49
   4-Amino-5-hydroxymethyl-2-methylpyrimidine + ATP => 4-Amino-2-methyl-5-phosphomethylpyrimidine + ADP + H+  (cytosol)
   Genes: B463_RS14230

3. phosphomethylpyrimidine kinase, EC 2.7.4.7
   4-Amino-2-methyl-5-phosphomethylpyrimidine + ATP => 2-Methyl-4-amino-5-hydroxymethylpyrimidine diphosphate + ADP  (cytosol)
   Genes: 1213727.3.2006_18.peg

4. thiamine-phosphate diphosphorylase, EC 2.5.1.3
   2-Methyl-4-amino-5-hydroxymethylpyrimidine diphosphate + 4-Methyl-5-(2-phosphoethyl)-thiazole + H+ => Diphosphate + Thiamin monophosphate  (cytosol)
   Genes: B463_RS14220

5. Thiamin Phosphatase, EC 3.1.3.1, 3.1.3.100, 3.1.3.2
   H2O + Thiamin monophosphate => phosphate + Thiamin  (cytosol)

6. Thiamin Pyrophosphokinase (Ec 2.7.6.2)
   ATP + Thiamin => AMP + H+ + Thiamine diphosphate  (cytosol)
   Genes: B463_RS09560

7. thiaminase, EC 3.5.99.2
   H2O + Thiamin => 4-Amino-5-hydroxymethyl-2-methylpyrimidine + 4-Methyl-5-(2-hydroxyethyl)-thiazole + H+  (cytosol)
   Genes: B463_RS14235

8. hydroxyethylthiazole kinase, EC 2.7.1.50
   4-Methyl-5-(2-hydroxyethyl)-thiazole + ATP => 4-Methyl-5-(2-phosphoethyl)-thiazole + ADP + H+  (cytosol)
   Genes: B463_RS14225

9. Thiamine-phosphate diphosphorylase
   2-Methyl-4-amino-5-hydroxymethylpyrimidine diphosphate + 4-Methyl-5-[2-(phosphonooxy)ethyl]-1,3-thiazole-2-carboxylate + 2 H+ <=> CO2 + Diphosphate + Thiamin monophosphate  (cytosol)
   Genes: 1213727.3.2004_5.peg

10. 4-amino-2-methyl-5-phosphomethylpyrimidine synthetase
   5-amino-1-(5-phospho-D-ribosyl)imidazole + H2O + NAD+ => 4-Amino-2-methyl-5-phosphomethylpyrimidine + 2 Formate + 3 H+ + NADH  (cytosol)

11. tRNA uracil 4-sulfurtransferase
   Adenylyl-[ThiS protein] + S-sulfanylcysteine-[IscS protein] + NADPH <=> AMP + HS-[IscS protein] + NADP+ + Thiocarboxy-[ThiS protein]  (cytosol)
   Genes: 1213727.3.1583_21.peg

12. thiazole phosphate synthesis
   ATP + L-cysteine + 1-deoxy-D-xylulose 5-phosphate + L-tyrosine => 4-Hydroxy-benzyl alcohol + 4-Methyl-5-(2-phosphoethyl)-thiazole + L-alanine + AMP + CO2 + H2O + H+ + Diphosphate  (cytosol)
   Genes: unknown gene and B463_RS11525 and unknown genes